AGORA2 Escherichia coli B354: Pentose and glucuronate interconversions
Organism: Escherichia coli B354
30 reactions and 48 genes.

1. 2-dehydro-3-deoxy-D-pentonate aldolase (2DDPENGAL)
   2-Dehydro-3-deoxy-L-pentonate ⇌ glycolaldehyde + Pyruvate  (cytosol)
   Genes: WP_001198728.1

2. 2-Dehydro-3-deoxy-D-fuconate glycolaldehyde (DHDOFGA)
   2-Dehydro-3-deoxy-D-fuconate ⇌ (R)-lactaldehyde + Pyruvate  (cytosol)
   Genes: WP_001198728.1

3. lacaldehyde reductase (R-propane-1,2-diol forming) (LCARR), EC 1.1.1.77
   H+ + (R)-lactaldehyde + NADH ⇌ (R)-propane-1,2-diol + NAD+  (cytosol)
   Genes: WP_000013588.1 or ECEG_RS06060

4. Lacaldehyde reductase (R-propane-1,2-diol forming), NADPH (LCARRy), EC 1.1.1.21
   H+ + (R)-lactaldehyde + NADPH ⇌ (R)-propane-1,2-diol + NADP+  (cytosol)
   Genes: ECEG_RS10540

5. arabinose-5-phosphate isomerase (A5PISO), EC 5.3.1.13
   D-ribulose 5-phosphate(2-) ⇌ D-Arabinose 5-phosphate  (cytosol)
   Genes: ECEG_RS03995 or ECEG_RS05835

6. ATP:D-arabinose 5-phosphotransferase (ARABDPT)
   D-Arabinose + ATP ⇌ ADP + D-Arabinose 5-phosphate + H+  (cytosol)
   Genes: ECEG_RS01495

7. altronate hydrolase (ALTRH), EC 4.2.1.7
   D-Altronate → 2-Dehydro-3-deoxy-D-gluconate + H2O  (cytosol)

8. 2-dehydro-3-deoxygluconokinase (DDGLK), EC 2.7.1.178, 2.7.1.45
   2-Dehydro-3-deoxy-D-gluconate + ATP → 2-Dehydro-3-deoxy-D-gluconate 6-phosphate + ADP + H+  (cytosol)
   Genes: ECEG_RS02400

9. 2-deoxy-D-gluconate 3-dehydrogenase (DGC3D2)
   2-Dehydro-3-deoxy-D-gluconate + NAD+ ⇌ 2,5-Diketo-3-deoxy-D-gluconate + H+ + NADH  (cytosol)
   Genes: WP_000603518.1 or ECEG_RS05840

10. L-arabinose isomerase (ARAI), EC 5.3.1.4
   L-arabinose ⇌ L-Ribulose  (cytosol)
   Genes: (ECEG_RS19830 or WP_000151751.1) or (ECEG_RS10405 or ECEG_RS12665 or ECEG_RS10305 or WP_001170698.1)

11. 2-deoxy-D-gluconate 3-dehydrogenase (DOGDH)
   2-Deoxy-D-gluconate + NAD+ ⇌ 3-Dehydro-2-deoxy-D-gluconate + H+ + NADH  (cytosol)
   Genes: WP_000603518.1 or ECEG_RS05840

12. D ribose aldose ketose isomerase (DRIBI)
   D-ribose ⇌ D-ribulose  (cytosol)
   Genes: ECEG_RS13960

13. L-Galactono-1,4-lactone:oxygen 3-oxidoreductase (GLACOR)
   L-Galactono-1,4-lactone + O2 ⇌ L-ascorbate + Hydrogen peroxide + H+  (cytosol)
   Genes: WP_000853962.1

14. D-Galactono-1,4-lactone hydroxyacylhydrolase (GLHAH)
   gamma-D-Galactonolactone + H2O ⇌ D-Galactonate + H+  (cytosol)
   Genes: WP_000635562.1

15. ATP:D-galacturonate 1-phosphotransferase (GLRNTPT)
   ATP + D-Galacturonate ⇌ ADP + D-Galacturonate 1-phosphate  (cytosol)
   Genes: WP_001295424.1

16. glucuronate isomerase (D-glucuronate) (GUI1), EC 5.3.1.12
   D-glucuronate ⇌ D-Fructuronate  (cytosol)
   Genes: WP_000187442.1 or ECEG_RS04480

17. Mannonate oxidoreductase (MANAO), EC 1.1.1.57
   D-Mannonate + NAD+ ⇌ D-Fructuronate + H+ + NADH  (cytosol)
   Genes: (ECEG_RS12830 or ECEG_RS20550 or WP_001091920.1 or WP_000527817.1) or WP_000208160.1

18. glucuronate isomerase (D-galacturonate) (GUI2), EC 5.3.1.12
   D-Galacturonate ⇌ D-Tagaturonate  (cytosol)
   Genes: ECEG_RS04480 or WP_000187442.1

19. tagaturonate reductase (TAGURr), EC 1.1.1.58
   D-Altronate + NAD+ ⇌ H+ + NADH + D-Tagaturonate  (cytosol)
   Genes: WP_000854654.1 or ECEG_RS12930

20. 3-keto-L-gulonate 6-phosphate decarboxylase (KG6PDC), EC 4.1.1.85
   3-keto-L-gulonate-6-phosphate + H+ → CO2 + L-Xylulose 5-phosphate  (cytosol)
   Genes: ECEG_RS20980

21. L-ribulose-5-phosphate 3-epimerase (RB5PE), EC 5.1.3.22, 5.-.-.-
   L-Ribulose 5-phosphate ⇌ L-Xylulose 5-phosphate  (cytosol)
   Genes: 550677.3.195_37.peg or 550677.3.3929_38.peg

22. D-mannonate hydrolyase (MNNH), EC 4.2.1.8
   D-Mannonate → 2-Dehydro-3-deoxy-D-gluconate + H2O  (cytosol)
   Genes: WP_000438591.1 or ECEG_RS20555

23. ATP:D-ribulose-5-phosphate 1-phosphotransferase (PRKIN), EC 2.7.1.19
   ATP + D-ribulose 5-phosphate(2-) ⇌ ADP + H+ + D-Ribulose 1,5-bisphosphate  (cytosol)
   Genes: WP_001274675.1 or ECEG_RS20220

24. L-ribulose-phosphate 4-epimerase (RBP4E), EC 5.1.3.4
   L-Ribulose 5-phosphate ⇌ D-xylulose 5-phosphate(2-)  (cytosol)
   Genes: ECEG_RS19835 or WP_000893125.1 or WP_000888678.1

25. Rhamnulokinase (RMK2), EC 2.7.1.5
   ATP + L-xylulose ⇌ ADP + H+ + L-Xylulose 1-phosphate  (cytosol)
   Genes: ECEG_RS0123845 or WP_000144120.1

26. UDP-glucose 4,6-hydro-lyase (UDP-4-dehydro-6-deoxy-D-glucose-forming) (UDPG46HL)
   UDPglucose ⇌ H2O + UDP-4-dehydro-6-deoxy-D-glucose  (cytosol)
   Genes: WP_000438591.1 or ECEG_RS20555

27. UDPglucoseNAD+ oxidoreductase (UDPGDr), EC 1.1.1.22
   H2O + 2 NAD+ + UDPglucose ⇌ 3 H+ + 2 NADH + UDP-D-glucuronate  (cytosol)
   Genes: WP_000704890.1 or ECEG_RS10385

28. xylose isomerase (XYLI1), EC 5.3.1.5
   aldehydo-D-xylose ⇌ D-xylulose  (cytosol)
   Genes: (ECEG_RS02195 or WP_001149575.1) or (ECEG_RS21770 or WP_000789982.1)

29. 3-Dehydro-L-gulonate:NAD+ 2-oxidoreductase (3DGUR), EC 1.1.1.130
   3-dehydro-L-gulonate + NADP+ ⇌ (4R,5S)-4,5,6-trihydroxy-2,3-dioxohexanoate + H+ + NADPH  (cytosol)
   Genes: ECEG_RS02145 or ECEG_RS02145

30. 2,3 dioxo-L-gulonate reductase (DOGULNR), EC 1.1.1.-
   (4R,5S)-4,5,6-trihydroxy-2,3-dioxohexanoate + H+ + NADH → 3-dehydro-L-gulonate + NAD+  (cytosol)
   Genes: ECEG_RS02145 or ECEG_RS02145